Vitamins and Cofactor Biosynthesis in an organism or community that the file does not name
Subsystem of SRR9275330.asm1 (Gibbons-Lab/2021_microbiome_course_data), a genome-scale metabolic model of an organism or community that the file does not name. It holds 3 reactions and 1 gene.
The model file names no subsystems; reactions are grouped by the subsystem or pathway that their identifiers have in BiGG, VMH, KEGG or MetaCyc, so a group may be only a fragment of its pathway.

- 4-Amino-5-hydroxymethyl-2-methylpyrimidine + CTP → 4-Amino-2-methyl-5-phosphomethylpyrimidine + CDP + H+ in the cytosol. Hydroxymethylpyrimidine kinase (CTP), encoded by k141_25_19.
- 4-Amino-5-hydroxymethyl-2-methylpyrimidine + UTP → 4-Amino-2-methyl-5-phosphomethylpyrimidine + H+ + UDP in the cytosol. Hydroxymethylpyrimidine kinase (UTP), encoded by k141_25_19.
- 4-Amino-5-hydroxymethyl-2-methylpyrimidine + GTP → 4-Amino-2-methyl-5-phosphomethylpyrimidine + GDP + H+ in the cytosol. Hydroxymethylpyrimidine kinase (GTP), encoded by k141_25_19.